One subsystem of AGORA 1.03 Odoribacter laneus YIT 12061, a genome-scale metabolic model of Odoribacter laneus YIT 12061: 10 reactions and 12 genes.

reaction | equation | compartment | EC | gene rule | PMID
Alanine dehydrogenase (EC 1.4.1.1) | L-alanine + H2O + NAD+ <=> H+ + NADH + Ammonium + pyruvate | cytosol | - | g.27487.CDS.769 | -
Alanine Racemase | L-alanine <=> D-alanine | cytosol | 5.1.1.1 | 742817.3.peg.3223 | -
D-alanine--D-alanine ligase (EC 6.3.2.4) | 2 D-alanine + ATP => ADP + D-Alanyl-D-alanine + H+ + phosphate | cytosol | - | unknown gene | -
N-Acetyl-L-Aspartate Amidohydrolase | N-acetyl-L-aspartate(2-) + H2O => acetate + L-aspartate(1-) | cytosol | 3.5.1.14, 3.5.1.15 | g.27487.CDS.686 | -
argininosuccinate synthase, reversible | L-aspartate(1-) + ATP + L-citrulline <=> AMP + N(omega)-(L-Arginino)succinate + H+ + Diphosphate | cytosol | - | 742817.3.peg.2438 | -
Argininosuccinate Lyase | N(omega)-(L-Arginino)succinate <=> L-argininium(1+) + Fumarate | cytosol | 4.3.2.1 | 742817.3.peg.2432 | -
asparagine synthetase | L-aspartate(1-) + ATP + Ammonium => AMP + L-asparagine + H+ + Diphosphate | cytosol | 6.3.1.1, 6.3.5.4 | 742817.3.peg.2133 | -
L-Asparagine Amidohydrolase / Cyanoamino Acid Metabolism / Nitrogen Metabolism Ec:3.5.1.1 Ec:3.5.1.38 | L-asparagine + H2O => L-aspartate(1-) + Ammonium | cytosol | - | 742817.3.peg.2420 | -
L-aspartase | L-aspartate(1-) => Fumarate + Ammonium | cytosol | 4.3.1.1 | 742817.3.peg.2080 or 742817.3.peg.2919 | -
Aspartate Transaminase | 2-Oxoglutarate + L-aspartate(1-) <=> L-glutamate(1-) + Oxaloacetate | cytosol | 2.6.1.1 | 742817.3.peg.2173 or 742817.3.peg.2566 or 742817.3.peg.2580 | -

Genes: g.27487.CDS.769, 742817.3.peg.3223, 742817.3.peg.2432, 742817.3.peg.2438, 742817.3.peg.2133, 742817.3.peg.2080, 742817.3.peg.2919, 742817.3.peg.2173, 742817.3.peg.2566, 742817.3.peg.2580, g.27487.CDS.686, 742817.3.peg.2420

Subsystem: Alanine and aspartate metabolism